LWP-GS in an organism or community that the file does not name
Subsystem of GCA_013393365.1 (dienerlab/2026_strain_course), a genome-scale metabolic model of an organism or community that the file does not name. It holds 5 reactions and 3 genes.

reaction | equation | compartment | EC | gene rule | PMID
rxn00690_c0: Formate:tetrahydrofolate ligase (ADP-forming) | ATP + Formate + Tetrahydrofolate → Phosphate + ADP + 10-Formyltetrahydrofolate | cytosol | 6.3.4.3 | AP022321_1_520 | -
rxn01211_c0: 5,10-Methenyltetrahydrofolate 5-hydrolase(decyclizing) | H2O + 5-10-Methenyltetrahydrofolate ⇌ H+ + 10-Formyltetrahydrofolate | cytosol | 3.5.4.9 | AP022321_1_1477 | -
rxn00907_c0: 5,10-methylenetetrahydrofolate:NADP+ oxidoreductase | NADP + 5-10-Methylenetetrahydrofolate ⇌ NADPH + 5-10-Methenyltetrahydrofolate | cytosol | 1.5.1.5 | AP022321_1_1477 | -
rxn15962_c0: carbon monoxide dehydrogenase/acetyl-CoA synthase (CODH/ACS) | H+ + Acetyl-CoA + H4MPT → CoA + CO + 5-Methyl-H4MPT | cytosol | 1.2.7.4 | AP022321_1_195 | - Closed in the default model.
rxn07189_c0: carbon-monoxide,water:ferredoxin oxidoreductase | H2O + 2 Oxidizedferredoxin + CO ⇌ 3 H+ + CO2 + 2 Reducedferredoxin | cytosol | 1.2.7.4 | AP022321_1_195 | -